Glycerophospholipid metabolism in Bacteroides ovatus CL03T12C18 (part 1 of 2)
Subsystem of AGORA2 Bacteroides ovatus CL03T12C18, a genome-scale metabolic model of Bacteroides ovatus CL03T12C18, version 2.01. It holds 142 reactions and 59 genes.

1. CDPcholine:1-alkenyl-2-acylglycerol cholinephosphotransferase (AAGCPT)
   1-Alkenyl-2-acylglycerol + CDPcholine ⇌ Choline plasmalogen + CMP + H+  (cytosol)
   Genes: WP_004326169.1

2. 1-tetradecanoyl-sn-glycerol 3-phosphate O-acyltransferase (n-C12:0) (AGPAT120), EC 2.3.1.51
   1-acyl-sn-glycerol 3-phosphate(2-) + Dodecanoyl-ACP (n-C12:0ACP) → acyl carrier protein + 1,2-didodecanoyl-sn-glycerol 3-phosphate  (cytosol)
   Genes: HMPREF1070_RS14250 or HMPREF1070_RS16970 or Bovatus_RS00600 [WP_004297350.1]
   MetaNetX MNXR68311

3. 2-methylbutanoyl-CoA[acyl-carrier-protein] transferase (2MBCOATA), EC 2.3.1.180
   2-methylbutanoyl-CoA(4-) + acyl carrier protein ⇌ 2-methylbutanoyl-ACP,2-methylbutyryl-ACP + CoA  (cytosol)
   Genes: WP_004325885.1 or HMPREF1070_RS11280
   MetaNetX MNXR53357

4. 14-methyl-hexa-decanoyl-ACP[acyl-carrier-protein] transferase (AIHPDCOATA), EC 2.3.1.180
   14-methyl-hexa-decanoyl-ACP + CoA ⇌ acyl carrier protein + fa12coa,Anteiso-C17:0 CoA Anteisoheptadecanoyl-CoA  (cytosol)
   Genes: WP_004325885.1 or HMPREF1070_RS11280
   MetaNetX MNXR53361

5. 12-methyl-tetra-decanoyl-ACP[acyl-carrier-protein] transferase (AIPDCOATA), EC 2.3.1.180
   12-methyl-tetra-decanoyl-ACP + CoA ⇌ acyl carrier protein + fa4coa,Anteiso-C15:0 CoA Anteisopentadecanoyl-CoA  (cytosol)
   Genes: HMPREF1070_RS11280 or WP_004325885.1
   MetaNetX MNXR53360

6. 2-methylpropionyl-CoA[acyl-carrier-protein] transferase (IBCOATA), EC 2.3.1.180
   acyl carrier protein + isobutyryl-CoA(4-) ⇌ 2-methylpropionyl-ACP,isobutyryl-ACP + CoA  (cytosol)
   Genes: WP_004325885.1 or HMPREF1070_RS11280
   MetaNetX MNXR53359

7. 14-methyl-pentadecanoyl-ACP[acyl-carrier-protein] transferase (IHDCOATA), EC 2.3.1.180
   14-methyl-pentadecanoyl-ACP + CoA ⇌ acyl carrier protein + fa6coa,Iso-C16:0 CoA Isohexadecanoyl-CoA  (cytosol)
   Genes: WP_004325885.1 or HMPREF1070_RS11280
   MetaNetX MNXR53365

8. 15-methyl-hexa-decanoyl-ACP[acyl-carrier-protein] transferase (IHPDCOATA), EC 2.3.1.180
   15-methyl-hexa-decanoyl-ACP + CoA ⇌ acyl carrier protein + fa11coa, Iso-C17:0 CoA Isoheptadecanoyl-CoA  (cytosol)
   Genes: WP_004325885.1 or HMPREF1070_RS11280
   MetaNetX MNXR53363

9. 13-methyl-tetra-decanoyl-ACP[acyl-carrier-protein] transferase (IPDCOATA), EC 2.3.1.180
   13-methyl-tetra-decanoyl-ACP + CoA ⇌ acyl carrier protein + fa3coa,Iso-C15:0 CoA Isopentadecanoyl-CoA  (cytosol)
   Genes: WP_004325885.1 or HMPREF1070_RS11280
   MetaNetX MNXR53362

10. 12-methyl-tridecanoyl-ACP[acyl-carrier-protein] transferase (ITDCOATA), EC 2.3.1.180
   12-methyl-tridecanoyl-ACP + CoA ⇌ acyl carrier protein + fa1coa,Iso-C14:0 CoA Isotetradecanoyl-CoA  (cytosol)
   Genes: WP_004325885.1 or HMPREF1070_RS11280
   MetaNetX MNXR53364

11. 3-methylbutanoyl-CoA[acyl-carrier-protein] transferase (IVCOATA), EC 2.3.1.180
   acyl carrier protein + Isovaleryl-CoA ⇌ 3-methylbutanoyl-ACP,isovaleryl-ACP + CoA  (cytosol)
   Genes: WP_004325885.1 or HMPREF1070_RS11280
   MetaNetX MNXR53358

12. hexadecanoyl-ACP[acyl-carrier-protein] transferase (PMTCOATA), EC 2.3.1.180
   CoA + Palmitoyl-ACP (n-C16:0ACP) ⇌ acyl carrier protein + Palmitoyl-CoA (n-C16:0CoA)  (cytosol)
   Genes: HMPREF1070_RS11280 or WP_004325885.1
   MetaNetX MNXR78083

13. stearyl-ACP[acyl-carrier-protein] transferase (STCOATA), EC 2.3.1.180
   CoA + Octadecanoyl-ACP (n-C18:0ACP) ⇌ acyl carrier protein + Stearoyl-CoA (n-C18:0CoA)  (cytosol)
   Genes: WP_004325885.1 or HMPREF1070_RS11280
   MetaNetX MNXR53368

14. tetradecanoyl-ACP[acyl-carrier-protein] transferase (TDCOATA), EC 2.3.1.180
   CoA + Myristoyl-ACP (n-C14:0ACP) ⇌ acyl carrier protein + Tetradecanoyl-CoA (n-C14:0CoA)  (cytosol)
   Genes: WP_004325885.1 or HMPREF1070_RS11280
   MetaNetX MNXR53366

15. myristoyl-1-acylglycerol-3-phosphate O-acyltransferase (ACOAAGPAT140), EC 2.3.1.51
   1-tetradecanoyl-sn-glycerol 3-phosphate + Tetradecanoyl-CoA (n-C14:0CoA) → CoA + 1,2-ditetradecanoyl-sn-glycerol 3-phosphate  (cytosol)
   Genes: HMPREF1070_RS16970 or HMPREF1070_RS14250 or Bovatus_RS00600 [WP_004297350.1]
   MetaNetX MNXR94333

16. CDP-diacylglycerol synthetase (n-C14:0) (DASYN140), EC 2.7.7.41
   CTP + H+ + 1,2-ditetradecanoyl-sn-glycerol 3-phosphate → CDP-1,2-ditetradecanoylglycerol + Diphosphate  (cytosol)
   Genes: WP_004324797.1 or WP_004325080.1 or HMPREF1070_RS16965 or HMPREF1070_RS19100
   MetaNetX MNXR82152

17. Phosphatidylglycerol synthase (n-C14:0) (PGSA140), EC 2.7.8.5
   CDP-1,2-ditetradecanoylglycerol + Glycerol 3-phosphate → CMP + H+ + Phosphatidylglycerophosphate (ditetradecanoyl, n-C14:0)  (cytosol)
   Genes: HMPREF1070_RS16960 or HMPREF1070_RS06430 or WP_004325081.1
   MetaNetX MNXR69693

18. phosphatidylglycerol phosphate phosphatase (n-C14:0) (PGPP140), EC 3.1.3.27
   H2O + Phosphatidylglycerophosphate (ditetradecanoyl, n-C14:0) → Phosphatidylglycerol (ditetradecanoyl, n-C14:0) + phosphate  (cytosol)
   Genes: HMPREF1070_RS06440 or WP_004326579.1
   MetaNetX MNXR94243

19. myristoyl-cardiolipin synthase (CLPNS140), EC 2.7.8.-
   2 Phosphatidylglycerol (ditetradecanoyl, n-C14:0) ⇌ cardiolipin (tetratetradecanoyl, n-C14:0) + Glycerol  (cytosol)
   Genes: HMPREF1070_RS09515 or HMPREF1070_RS19235
   MetaNetX MNXR94338

20. palmitoyl-cardiolipin synthase (CLPNS160), EC 2.7.8.-
   2 Phosphatidylglycerol (dihexadecanoyl, n-C16:0) ⇌ cardiolipin (tetrahexadecanoyl, n-C16:0) + Glycerol  (cytosol)
   Genes: HMPREF1070_RS09515 or HMPREF1070_RS19235
   MetaNetX MNXR80553

21. stearoyl-cardiolipin synthase (CLPNS180), EC 2.7.8.-
   2 Phosphatidylglycerol (dioctadecanoyl, n-C18:0) ⇌ cardiolipin (tetraoctadecanoyl, n-C18:0) + Glycerol  (cytosol)
   Genes: HMPREF1070_RS09515 or HMPREF1070_RS19235
   MetaNetX MNXR80555

22. anteisopentadecanoyl-cardiolipin synthase (CLPNSAI15), EC 2.7.8.-
   2 Phosphatidylglycerol (12-methyl-tetradecanoyl, anteiso-C15) ⇌ cardiolipin (12-methyl-tetradecanoyl, anteiso-C15) + Glycerol  (cytosol)
   Genes: HMPREF1070_RS09515 or HMPREF1070_RS19235
   MetaNetX MNXR80560

23. anteisoheptadecanoyl-cardiolipin synthase (CLPNSAI17), EC 2.7.8.-
   2 Phosphatidylglycerol (14-methyl-hexadecanoyl, anteiso-C17) ⇌ cardiolipin (14-methyl-hexadecanoyl, anteiso-C17) + Glycerol  (cytosol)
   Genes: HMPREF1070_RS19235 or HMPREF1070_RS09515
   MetaNetX MNXR80557

24. isotetradecanoyl-cardiolipin synthase (CLPNSI14), EC 2.7.8.-
   2 Phosphatidylglycerol (12-methyltridecanoyl, iso-C14) ⇌ cardiolipin (12-methyl-tridecanoyl, iso-C14) + Glycerol  (cytosol)
   Genes: HMPREF1070_RS19235 or HMPREF1070_RS09515
   MetaNetX MNXR80558

25. isopentadecanoyl-cardiolipin synthase (CLPNSI15), EC 2.7.8.-
   2 Phosphatidylglycerol (13-methyltetradecanoyl, iso-C15) ⇌ cardiolipin (13-methyl-tetradecanoyl, iso-C15) + Glycerol  (cytosol)
   Genes: HMPREF1070_RS09515 or HMPREF1070_RS19235
   MetaNetX MNXR80559

26. isohexadecanoyl-cardiolipin synthase (CLPNSI16), EC 2.7.8.-
   2 Phosphatidylglycerol (14-methylpentadecanoyl, iso-C16) ⇌ cardiolipin (14-methyl-pentadecanoyl, iso-C16) + Glycerol  (cytosol)
   Genes: HMPREF1070_RS19235 or HMPREF1070_RS09515
   MetaNetX MNXR80561

27. isoheptadecanoyl-cardiolipin synthase (CLPNSI17), EC 2.7.8.-
   2 Phosphatidylglycerol (15-methyl-hexadecanoyl, iso-C17) ⇌ cardiolipin (15-methyl-hexadecanoyl, iso-C17) + Glycerol  (cytosol)
   Genes: HMPREF1070_RS19235 or HMPREF1070_RS09515
   MetaNetX MNXR80556

28. Phosphatidylserine syntase (n-C14:0) (PSSA140), EC 2.7.8.8
   CDP-1,2-ditetradecanoylglycerol + L-serine → CMP + H+ + phosphatidylserine (ditetradecanoyl, n-C14:0)  (cytosol)
   Genes: HMPREF1070_RS08320 or WP_004326249.1
   MetaNetX MNXR69813

29. Phosphatidylserine decarboxylase (n-C14:0) (PSD140), EC 4.1.1.65
   H+ + phosphatidylserine (ditetradecanoyl, n-C14:0) → CO2 + phosphatidylethanolamine (ditetradecanoyl, n-C14:0)  (cytosol)
   Genes: Bovatus_RS11180 [WP_004299219.1] or HMPREF1070_RS08325
   MetaNetX MNXR69802

30. stearoyl-1-acylglycerol-3-phosphate O-acyltransferase (ACOAAGPAT180), EC 2.3.1.51
   1-octadecanoyl-sn-glycerol 3-phosphate + Stearoyl-CoA (n-C18:0CoA) → CoA + 1,2-dioctadecanoyl-sn-glycerol 3-phosphate  (cytosol)
   Genes: HMPREF1070_RS16970 or HMPREF1070_RS14250 or Bovatus_RS00600 [WP_004297350.1]
   MetaNetX MNXR94334

31. CDP-diacylglycerol synthetase (n-C18:0) (DASYN180), EC 2.7.7.41
   CTP + H+ + 1,2-dioctadecanoyl-sn-glycerol 3-phosphate → CDP-1,2-dioctadecanoylglycerol + Diphosphate  (cytosol)
   Genes: WP_004325080.1 or WP_004324797.1 or HMPREF1070_RS19100 or HMPREF1070_RS16965
   MetaNetX MNXR82154

32. Phosphatidylglycerol synthase (n-C18:0) (PGSA180), EC 2.7.8.5
   CDP-1,2-dioctadecanoylglycerol + Glycerol 3-phosphate → CMP + H+ + Phosphatidylglycerophosphate (dioctadecanoyl, n-C18:0)  (cytosol)
   Genes: WP_004325081.1 or HMPREF1070_RS06430 or HMPREF1070_RS16960
   MetaNetX MNXR69698

33. phosphatidylglycerol phosphate phosphatase (n-C18:0) (PGPP180), EC 3.1.3.27
   H2O + Phosphatidylglycerophosphate (dioctadecanoyl, n-C18:0) → Phosphatidylglycerol (dioctadecanoyl, n-C18:0) + phosphate  (cytosol)
   Genes: HMPREF1070_RS06440 or WP_004326579.1
   MetaNetX MNXR69686

34. Phosphatidylserine syntase (n-C18:0) (PSSA180), EC 2.7.8.8
   CDP-1,2-dioctadecanoylglycerol + L-serine → CMP + H+ + phosphatidylserine (dioctadecanoyl, n-C18:0)  (cytosol)
   Genes: HMPREF1070_RS08320 or WP_004326249.1
   MetaNetX MNXR69817

35. Phosphatidylserine decarboxylase (n-C18:0) (PSD180), EC 4.1.1.65
   H+ + phosphatidylserine (dioctadecanoyl, n-C18:0) → CO2 + phosphatidylethanolamine (dioctadecanoyl, n-C18:0)  (cytosol)
   Genes: Bovatus_RS11180 [WP_004299219.1] or HMPREF1070_RS08325
   MetaNetX MNXR69806

36. palmitoyl-1-acylglycerol-3-phosphate O-acyltransferase (ACOAAGPAT160), EC 2.3.1.51
   1-hexadecanoyl-sn-glycerol 3-phosphate + Palmitoyl-CoA (n-C16:0CoA) → CoA + 1,2-dihexadecanoyl-sn-glycerol 3-phosphate  (cytosol)
   Genes: HMPREF1070_RS16970 or HMPREF1070_RS14250 or Bovatus_RS00600 [WP_004297350.1]
   MetaNetX MNXR94332

37. CDP-diacylglycerol synthetase (n-C16:0) (DASYN160), EC 2.7.7.41
   CTP + H+ + 1,2-dihexadecanoyl-sn-glycerol 3-phosphate → CDP-1,2-dihexadecanoylglycerol + Diphosphate  (cytosol)
   Genes: HMPREF1070_RS16965 or HMPREF1070_RS19100 or WP_004324797.1 or WP_004325080.1
   MetaNetX MNXR82153

38. Phosphatidylglycerol synthase (n-C16:0) (PGSA160), EC 2.7.8.5
   CDP-1,2-dihexadecanoylglycerol + Glycerol 3-phosphate → CMP + H+ + Phosphatidylglycerophosphate (dihexadecanoyl, n-C16:0)  (cytosol)
   Genes: HMPREF1070_RS06430 or HMPREF1070_RS16960 or WP_004325081.1
   MetaNetX MNXR69695

39. phosphatidylglycerol phosphate phosphatase (n-C16:0) (PGPP160), EC 3.1.3.27
   H2O + Phosphatidylglycerophosphate (dihexadecanoyl, n-C16:0) → Phosphatidylglycerol (dihexadecanoyl, n-C16:0) + phosphate  (cytosol)
   Genes: WP_004326579.1 or HMPREF1070_RS06440
   MetaNetX MNXR69683

40. Phosphatidylserine syntase (n-C16:0) (PSSA160), EC 2.7.8.8
   CDP-1,2-dihexadecanoylglycerol + L-serine → CMP + H+ + phosphatidylserine (dihexadecanoyl, n-C16:0)  (cytosol)
   Genes: HMPREF1070_RS08320 or WP_004326249.1
   MetaNetX MNXR69815

41. Phosphatidylserine decarboxylase (n-C16:0) (PSD160), EC 4.1.1.65
   H+ + phosphatidylserine (dihexadecanoyl, n-C16:0) → CO2 + phosphatidylethanolamine (dihexadecanoyl, n-C16:0)  (cytosol)
   Genes: HMPREF1070_RS08325 or Bovatus_RS11180 [WP_004299219.1]
   MetaNetX MNXR69804

42. isotetradecanoyl-1-acylglycerol-3-phosphate O-acyltransferase (ACOAAGPATI14), EC 2.3.1.51
   1-isotetradecanoyl-sn-glycerol 3-phosphate (12-methyl-tridecanoyl, iso-C14) + fa1coa,Iso-C14:0 CoA Isotetradecanoyl-CoA → CoA + H+ + 1,2-diisotetradecanoyl-sn-glycerol 3-phosphate (12-methyl-tridecanoyl, iso-C14)  (cytosol)
   Genes: HMPREF1070_RS14250 or HMPREF1070_RS16970 or Bovatus_RS00600 [WP_004297350.1]
   MetaNetX MNXR28673

43. isotetradecanoyl-phosphatidate cytidylyltransferase (DASYNI14), EC 2.7.7.41
   CTP + H+ + 1,2-diisotetradecanoyl-sn-glycerol 3-phosphate (12-methyl-tridecanoyl, iso-C14) → CDP-1,2-diisotetradecanoylglycerol (12-methyl-tridecanoyl, iso-C14) + Diphosphate  (cytosol)
   Genes: HMPREF1070_RS19100 or HMPREF1070_RS16965 or WP_004325080.1 or WP_004324797.1
   MetaNetX MNXR80503

44. isotetradecanoyl-CDPdiacylglycerolsn-glycerol-3-phosphate 3-phosphatidyltransferase (PGSAI14), EC 2.7.8.5
   CDP-1,2-diisotetradecanoylglycerol (12-methyl-tridecanoyl, iso-C14) + Glycerol 3-phosphate → CMP + H+ + Phosphatidylglycerophosphate (12-methyltridecanoyl, iso-C14)  (cytosol)
   Genes: WP_004325081.1 or HMPREF1070_RS06430 or HMPREF1070_RS16960
   MetaNetX MNXR28718

45. isotetradecanoyl-Phosphatidylglycerophosphate phosphohydrolase (PGPPI14), EC 3.1.3.27
   H2O + Phosphatidylglycerophosphate (12-methyltridecanoyl, iso-C14) → Phosphatidylglycerol (12-methyltridecanoyl, iso-C14) + phosphate  (cytosol)
   Genes: HMPREF1070_RS06440 or WP_004326579.1
   MetaNetX MNXR28724

46. isotetradecanoyl-CDPdiacylglycerol-serine O-phosphatidyltransferase (PSSAI14), EC 2.7.8.8
   CDP-1,2-diisotetradecanoylglycerol (12-methyl-tridecanoyl, iso-C14) + L-serine → CMP + H+ + Phosphatidylserine (12-methyl-tridecanoyl, iso-C14)  (cytosol)
   Genes: WP_004326249.1 or HMPREF1070_RS08320
   MetaNetX MNXR28685

47. isotetradecanoyl-phosphatidylserine decarboxylase (PSDI14), EC 4.1.1.65
   H+ + Phosphatidylserine (12-methyl-tridecanoyl, iso-C14) → CO2 + Phosphatidylethanolamine (12-methyl-tridecanoyl, iso-C14)  (cytosol)
   Genes: Bovatus_RS11180 [WP_004299219.1] or HMPREF1070_RS08325
   MetaNetX MNXR28691

48. isopentadecanoyl-1-acylglycerol-3-phosphate O-acyltransferase (ACOAAGPATI15), EC 2.3.1.51
   1-isopentadecanoyl-sn-glycerol 3-phosphate (13-methyl-tetradecanoyl, iso-C15) + fa3coa,Iso-C15:0 CoA Isopentadecanoyl-CoA → CoA + H+ + 1,2-diisopentadecanoyl-sn-glycerol 3-phosphate (13-methyl-tetradecanoyl, iso-C15)  (cytosol)
   Genes: HMPREF1070_RS14250 or HMPREF1070_RS16970 or Bovatus_RS00600 [WP_004297350.1]
   MetaNetX MNXR28674

49. isopentadecanoyl-phosphatidate cytidylyltransferase (DASYNI15), EC 2.7.7.41
   CTP + H+ + 1,2-diisopentadecanoyl-sn-glycerol 3-phosphate (13-methyl-tetradecanoyl, iso-C15) → CDP-1,2-diisopentadecanoylglycerol (13-methyl-tetradecanoyl, iso-C15) + Diphosphate  (cytosol)
   Genes: HMPREF1070_RS16965 or HMPREF1070_RS19100 or WP_004324797.1 or WP_004325080.1
   MetaNetX MNXR80504

50. isopentadecanoyl-CDPdiacylglycerolsn-glycerol-3-phosphate 3-phosphatidyltransferase (PGSAI15), EC 2.7.8.5
   CDP-1,2-diisopentadecanoylglycerol (13-methyl-tetradecanoyl, iso-C15) + Glycerol 3-phosphate → CMP + H+ + Phosphatidylglycerophosphate (13-methyltetradecanoyl, iso-C15)  (cytosol)
   Genes: WP_004325081.1 or HMPREF1070_RS16960 or HMPREF1070_RS06430
   MetaNetX MNXR28719

51. isopentadecanoyl-Phosphatidylglycerophosphate phosphohydrolase (PGPPI15), EC 3.1.3.27
   H2O + Phosphatidylglycerophosphate (13-methyltetradecanoyl, iso-C15) → Phosphatidylglycerol (13-methyltetradecanoyl, iso-C15) + phosphate  (cytosol)
   Genes: HMPREF1070_RS06440 or WP_004326579.1
   MetaNetX MNXR28725

52. isopentadecanoyl-CDPdiacylglycerol-serine O-phosphatidyltransferase (PSSAI15), EC 2.7.8.8
   CDP-1,2-diisopentadecanoylglycerol (13-methyl-tetradecanoyl, iso-C15) + L-serine → CMP + H+ + Phosphatidylserine (13-methyl-tetradecanoyl, iso-C15)  (cytosol)
   Genes: WP_004326249.1 or HMPREF1070_RS08320
   MetaNetX MNXR28686

53. isopentadecanoyl-phosphatidylserine decarboxylase (PSDI15), EC 4.1.1.65
   H+ + Phosphatidylserine (13-methyl-tetradecanoyl, iso-C15) → CO2 + Phosphatidylethanolamine (13-methyl-tetradecanoyl, iso-C15)  (cytosol)
   Genes: Bovatus_RS11180 [WP_004299219.1] or HMPREF1070_RS08325
   MetaNetX MNXR28692

54. isoheptadecanoyl-1-acylglycerol-3-phosphate O-acyltransferase (ACOAAGPATI17), EC 2.3.1.51
   1-isoheptadecanoyl-sn-glycerol 3-phosphate (15-methyl-hexadecanoyl, iso-C17) + fa11coa, Iso-C17:0 CoA Isoheptadecanoyl-CoA → CoA + 1,2-diisoheptadecanoyl-sn-glycerol 3-phosphate (15-methyl-hexadecanoyl, iso-C17)  (cytosol)
   Genes: Bovatus_RS00600 [WP_004297350.1] or HMPREF1070_RS14250 or HMPREF1070_RS16970
   MetaNetX MNXR28672

55. isoheptadecanoyl-phosphatidate cytidylyltransferase (DASYNI17), EC 2.7.7.41
   CTP + H+ + 1,2-diisoheptadecanoyl-sn-glycerol 3-phosphate (15-methyl-hexadecanoyl, iso-C17) → CDP-1,2-diisoheptadecanoylglycerol (15-methyl-hexadecanoyl, iso-C17) + Diphosphate  (cytosol)
   Genes: HMPREF1070_RS19100 or HMPREF1070_RS16965 or WP_004325080.1 or WP_004324797.1
   MetaNetX MNXR80501

56. isoheptadecanoyl-CDPdiacylglycerolsn-glycerol-3-phosphate 3-phosphatidyltransferase (PGSAI17), EC 2.7.8.5
   CDP-1,2-diisoheptadecanoylglycerol (15-methyl-hexadecanoyl, iso-C17) + Glycerol 3-phosphate → CMP + H+ + Phosphatidylglycerophosphate (15-methyl-hexadecanoyl, iso-C17)  (cytosol)
   Genes: WP_004325081.1 or HMPREF1070_RS16960 or HMPREF1070_RS06430
   MetaNetX MNXR28716

57. isoheptadecanoyl-Phosphatidylglycerophosphate phosphohydrolase (PGPPI17), EC 3.1.3.27
   H2O + Phosphatidylglycerophosphate (15-methyl-hexadecanoyl, iso-C17) → Phosphatidylglycerol (15-methyl-hexadecanoyl, iso-C17) + phosphate  (cytosol)
   Genes: WP_004326579.1 or HMPREF1070_RS06440
   MetaNetX MNXR28722

58. isoheptadecanoyl-CDPdiacylglycerol-serine O-phosphatidyltransferase (PSSAI17), EC 2.7.8.8
   CDP-1,2-diisoheptadecanoylglycerol (15-methyl-hexadecanoyl, iso-C17) + L-serine → CMP + H+ + Phosphatidylserine (15-methyl-hexadecanoyl, iso-C17)  (cytosol)
   Genes: HMPREF1070_RS08320 or WP_004326249.1
   MetaNetX MNXR28683

59. isoheptadecanoyl-phosphatidylserine decarboxylase (PSDI17), EC 4.1.1.65
   H+ + Phosphatidylserine (15-methyl-hexadecanoyl, iso-C17) → CO2 + Phosphatidylethanolamine (15-methyl-hexadecanoyl, iso-C17)  (cytosol)
   Genes: Bovatus_RS11180 [WP_004299219.1] or HMPREF1070_RS08325
   MetaNetX MNXR28689

60. isoheptadecanoyl-glycerol-3-phosphate O-acyltransferase (G3PATI17), EC 2.3.1.15
   Glycerol 3-phosphate + fa11coa, Iso-C17:0 CoA Isoheptadecanoyl-CoA → 1-isoheptadecanoyl-sn-glycerol 3-phosphate (15-methyl-hexadecanoyl, iso-C17) + CoA  (cytosol)
   MetaNetX MNXR28662

61. isohexadecanoyl-1-acylglycerol-3-phosphate O-acyltransferase (ACOAAGPATI16), EC 2.3.1.51
   1-isohexadecanoyl-sn-glycerol 3-phosphate (14-methyl-pentadecanoyl, iso-C16) + fa6coa,Iso-C16:0 CoA Isohexadecanoyl-CoA → CoA + H+ + 1,2-diisohexadecanoyl-sn-glycerol 3-phosphate (14-methyl-pentadecanoyl, iso-C16)  (cytosol)
   Genes: Bovatus_RS00600 [WP_004297350.1] or HMPREF1070_RS16970 or HMPREF1070_RS14250
   MetaNetX MNXR28676

62. isohexadecanoyl-phosphatidate cytidylyltransferase (DASYNI16), EC 2.7.7.41
   CTP + H+ + 1,2-diisohexadecanoyl-sn-glycerol 3-phosphate (14-methyl-pentadecanoyl, iso-C16) → CDP-1,2-diisohexadecanoylglycerol (14-methyl-pentadecanoyl, iso-C16) + Diphosphate  (cytosol)
   Genes: WP_004324797.1 or WP_004325080.1 or HMPREF1070_RS16965 or HMPREF1070_RS19100
   MetaNetX MNXR80506

63. isohexadecanoyl-CDPdiacylglycerolsn-glycerol-3-phosphate 3-phosphatidyltransferase (PGSAI16), EC 2.7.8.5
   CDP-1,2-diisohexadecanoylglycerol (14-methyl-pentadecanoyl, iso-C16) + Glycerol 3-phosphate → CMP + H+ + Phosphatidylglycerophosphate (14-methylpentadecanoyl, iso-C16)  (cytosol)
   Genes: WP_004325081.1 or HMPREF1070_RS16960 or HMPREF1070_RS06430
   MetaNetX MNXR28721

64. isohexadecanoyl-Phosphatidylglycerophosphate phosphohydrolase (PGPPI16), EC 3.1.3.27
   H2O + Phosphatidylglycerophosphate (14-methylpentadecanoyl, iso-C16) → Phosphatidylglycerol (14-methylpentadecanoyl, iso-C16) + phosphate  (cytosol)
   Genes: HMPREF1070_RS06440 or WP_004326579.1
   MetaNetX MNXR28727

65. isohexadecanoyl-CDPdiacylglycerol-serine O-phosphatidyltransferase (PSSAI16), EC 2.7.8.8
   CDP-1,2-diisohexadecanoylglycerol (14-methyl-pentadecanoyl, iso-C16) + L-serine → CMP + H+ + Phosphatidylserine (14-methyl-pentadecanoyl, iso-C16)  (cytosol)
   Genes: WP_004326249.1 or HMPREF1070_RS08320
   MetaNetX MNXR28688

66. isohexadecanoyl-phosphatidylserine decarboxylase (PSDI16), EC 4.1.1.65
   H+ + Phosphatidylserine (14-methyl-pentadecanoyl, iso-C16) → CO2 + Phosphatidylethanolamine (14-methyl-pentadecanoyl, iso-C16)  (cytosol)
   Genes: Bovatus_RS11180 [WP_004299219.1] or HMPREF1070_RS08325
   MetaNetX MNXR28694

67. anteisopentadecanoyl-1-acylglycerol-3-phosphate O-acyltransferase (ACOAAGPATAI15), EC 2.3.1.51
   1-anteisopentadecanoyl-sn-glycerol 3-phosphate (12-methyl-tetradecanoyl, anteiso-C15) + fa4coa,Anteiso-C15:0 CoA Anteisopentadecanoyl-CoA → CoA + H+ + 1,2-dianteisopentadecanoyl-sn-glycerol 3-phosphate (12-methyl-tetradecanoyl, anteiso-C15)  (cytosol)
   Genes: HMPREF1070_RS14250 or HMPREF1070_RS16970 or Bovatus_RS00600 [WP_004297350.1]
   MetaNetX MNXR28675

68. anteisopentadecanoyl-phosphatidate cytidylyltransferase (DASYNAI15), EC 2.7.7.41
   CTP + H+ + 1,2-dianteisopentadecanoyl-sn-glycerol 3-phosphate (12-methyl-tetradecanoyl, anteiso-C15) → CDP-1,2-dianteisopentadecanoylglycerol (12-methyl-tetradecanoyl, anteiso-C15) + Diphosphate  (cytosol)
   Genes: HMPREF1070_RS19100 or HMPREF1070_RS16965 or WP_004325080.1 or WP_004324797.1
   MetaNetX MNXR80505

69. anteisopentadecanoyl-CDPdiacylglycerolsn-glycerol-3-phosphate 3-phosphatidyltransferase (PGSAAI15), EC 2.7.8.5
   CDP-1,2-dianteisopentadecanoylglycerol (12-methyl-tetradecanoyl, anteiso-C15) + Glycerol 3-phosphate → CMP + H+ + Phosphatidylglycerophosphate (12-methyl-tetradecanoyl, anteiso-C15)  (cytosol)
   Genes: WP_004325081.1 or HMPREF1070_RS16960 or HMPREF1070_RS06430
   MetaNetX MNXR28720